Riboflavin metabolism in Nitrobacter winogradskyi
Subsystem of Nitrobacter_winogradskyi_Nb-255_SEED_model (chaplenf/microBiome-v2.1), a genome-scale metabolic model of Nitrobacter winogradskyi. It holds 10 reactions and 6 genes.
The model file names no subsystems; reactions are grouped by the subsystem or pathway that their identifiers have in BiGG, VMH, KEGG or MetaCyc, so a group may be only a fragment of its pathway.

1. Hydroquinone:oxygen oxidoreductase, EC 1.14.18.1
   O2 + Quinol => H2O + Chinone  (cytosol)

2. pyrimidine phosphatase, EC 3.1.3.-
   H2O + 5-Amino-6--5-phosphoribitylaminouracil => Phosphate + H+ + 4--1-D-Ribitylamino-5-aminouracil  (cytosol)
   Genes: GAP_FILLING

3. 6,7-Dimethyl-8-(1-D-ribityl)lumazine:6,7-dimethyl-8-(1-D-ribityl), EC 2.5.1.9
   4--1-D-Ribitylamino-5-aminouracil + 3-4-dihydroxy-2-butanone4-phosphate <=> 2 H2O + Phosphate + H+ + 6-7-Dimethyl-8--1-D-ribityllumazine  (cytosol)
   Genes: peg.1424

4. 6,7-Dimethyl-8-(1-D-ribityl)lumazine:6,7-dimethyl-8-(1-D-ribityl), EC 2.5.1.9
   2 6-7-Dimethyl-8--1-D-ribityllumazine => Riboflavin + 4--1-D-Ribitylamino-5-aminouracil  (cytosol)
   Genes: peg.1425

5. ATP:riboflavin 5'-phosphotransferase, EC 2.7.1.26
   ATP + Riboflavin <=> ADP + FMN  (cytosol)
   Genes: peg.2441

6. ATP:FMN adenylyltransferase, EC 2.7.7.2
   ATP + FMN => PPi + FAD  (cytosol)
   Genes: peg.2441

7. 5-amino-6-(5-phosphoribitylamino)uracil:NADP+ 1'-oxidoreductase, EC 1.1.1.193
   NADP + 5-Amino-6--5-phosphoribitylaminouracil <=> NADPH + H+ + 5-Amino-6--5-phosphoribosylaminouracil  (cytosol)
   Genes: peg.1426

8. 3,4-Dihydroxy-2-butanone 4-phosphate synthase, EC 4.1.99.12
   D-Ribulose5-phosphate => Formate + H+ + 3-4-dihydroxy-2-butanone4-phosphate  (cytosol)
   Genes: peg.281

9. GTP 7,8-8,9-dihydrolase (pyrophosphate-forming), EC 3.5.4.25
   3 H2O + GTP => PPi + Formate + H+ + 2,5-Diamino-6-(5'-phosphoribosylamino)-4-pyrimidineone  (cytosol)
   Genes: peg.281

10. 2,5-Diamino-6-hydroxy-4-(5-phosphoribosylamino)-pyrimidine, EC 3.5.4.26
   H2O + H+ + 2,5-Diamino-6-(5'-phosphoribosylamino)-4-pyrimidineone => NH3 + 5-Amino-6--5-phosphoribosylaminouracil  (cytosol)
   Genes: peg.1426